AGORA2 Klebsiella pneumoniae VAKPC254: Bile acid metabolism
Organism: Klebsiella pneumoniae VAKPC254
3 reactions and 4 genes.
Reactions are grouped by the subsystem they have in other AGORA2 strains.

1. Glycodeoxycholate hydrolysis by bile salt hydrolase (EC 3.5.1.24), periplasmatic
   Glycodeoxycholic Acid + H2O -> deoxycholic acid + Glycine + H+  (periplasm)

2. rxn03289
   3alpha,7alpha,12alpha,24-Tetrahydroxy-5beta-cholestanoyl-CoA + NAD+ <-> 3alpha,7alpha,12alpha-trihydroxy-24-oxo-5beta-cholestan-26-oyl-CoA(4-) + H+ + NADH  (cytoplasm)
   Genes: HK37_RS18320 or HK37_RS14625 or HK37_RS26520 or WP_071526697.1

3. Taurodeoxycholate hydrolysis by bile salt hydrolase (EC 3.5.1.24), periplasmatic
   H2O + Taurodeoxycholic acid -> deoxycholic acid + Taurine  (periplasm)

Genes: HK37_RS18320, HK37_RS14625, HK37_RS26520, WP_071526697.1